Starch and sucrose metabolism - Bacillus megaterium WSH-002
KEGG pathway bmh00500
Organism: Bacillus megaterium WSH-002 (Prokaryotes > Bacteria > Bacilli > Priestia)
Genes are placed on KEGG's reference pathway by orthology. The organism may not use every step.
Class: Metabolism > Carbohydrate metabolism

Glycogen biosynthesis, glucose-1P => glycogen/starch (module M00854, partly present):
(1) D-Glucose 1-phosphate => UDP-glucose. UTP + D-Glucose 1-phosphate <=> Diphosphate + UDP-glucose (R00289, EC 2.7.7.9). Catalysed by UTP--glucose-1-phosphate uridylyltransferase: galU (BMWSH_0148), BMWSH_3719, yngB (BMWSH_3139).
(2) UDP-glucose => Amylose. Reaction R00292. No gene is listed for this step.
(3) From the substrate of step 1: D-Glucose 1-phosphate => ADP-glucose. Reaction R00948. No gene is listed for this step.
(4) ADP-glucose => Amylose. ADP-glucose + Amylose <=> ADP + Amylose (R02421, EC 2.4.1.21). Catalysed by starch synthase: glgA (BMWSH_0350).
(5) Amylose <=> Starch (R02110, EC 2.4.1.18). Catalysed by 1,4-alpha-glucan branching enzyme: glgB (BMWSH_0349).

Glycogen degradation, glycogen => glucose-6P (module M00855, partly present):
(1) Starch => D-Glucose 1-phosphate. Starch + Orthophosphate <=> Amylose + D-Glucose 1-phosphate (R02111, EC 2.4.1.1). Catalysed by glycogen phosphorylase: glgP (BMWSH_0351); pullulanase: amyX (BMWSH_0410), pulA (BMWSH_3239).
(2) D-Glucose 1-phosphate <=> D-Glucose 6-phosphate (R08639, EC 5.4.2.2). Catalysed by phosphoglucomutase: BMWSH_4109, yhxB (BMWSH_4698).

Further reactions:
- D-Glucose => D-Glucose 6-phosphate. ATP + D-Glucose <=> ADP + D-Glucose 6-phosphate (R00299, EC 2.7.1.2). Catalysed by glucokinase: glcK (BMWSH_0734).
- beta-D-Glucose 1-phosphate <=> D-Glucose 6-phosphate (R11310, EC 5.4.2.6). Catalysed by beta-phosphoglucomutase: pgcM (BMWSH_0062).
- D-Glucose 6-phosphate <=> D-Fructose 6-phosphate (R00771, EC 5.3.1.9). Catalysed by glucose-6-phosphate isomerase: pgi (BMWSH_0336); glucose-6-phosphate isomerase, archaeal: pgiA (BMWSH_3193).
- alpha,alpha'-Trehalose 6-phosphate => D-Glucose + D-Glucose 6-phosphate. H2O + alpha,alpha'-Trehalose 6-phosphate <=> D-Glucose + D-Glucose 6-phosphate (R00837, EC 3.2.1.93). Catalysed by trehalose-6-phosphate hydrolase: treA (BMWSH_4286).
- alpha,alpha-Trehalose => alpha,alpha'-Trehalose 6-phosphate. alpha,alpha-Trehalose + Protein N(pi)-phospho-L-histidine <=> alpha,alpha'-Trehalose 6-phosphate + Protein histidine (R02780, EC 2.7.1.201). Catalysed by sugar PTS system EIIA component: BMWSH_1566, crr (BMWSH_1207); trehalose PTS system EIIBC or EIIBCA component: treP (BMWSH_4287).
- Cellobiose => 6-Phospho-beta-D-glucosyl-(1,4)-D-glucose. Protein N(pi)-phospho-L-histidine + Cellobiose <=> Protein histidine + 6-Phospho-beta-D-glucosyl-(1,4)-D-glucose (R11172, EC 2.7.1.205). Catalysed by cellobiose PTS system EIIA component: lacF (BMWSH_3525), licA (BMWSH_4479); cellobiose PTS system EIIB component: BMWSH_4229, BMWSH_3524, licB (BMWSH_4481); cellobiose PTS system EIIC component: celB (BMWSH_4228), BMWSH_3522, licC (BMWSH_4480).
- 6-Phospho-beta-D-glucosyl-(1,4)-D-glucose => D-Glucose 6-phosphate + D-Glucose. 6-Phospho-beta-D-glucosyl-(1,4)-D-glucose + H2O <=> D-Glucose + D-Glucose 6-phosphate (R00839, EC 3.2.1.86). Catalysed by 6-phospho-beta-glucosidase: licH1 (BMWSH_4226), celF (BMWSH_4478); 6-phospho-beta-glucosidase: pbgA (BMWSH_3523), bglA (BMWSH_1834).
- Starch <=> Dextrin + Maltose (R02112, EC 3.2.1.1, 3.2.1.2). Catalysed by alpha-amylase: BMWSH_0036, BMWSH_2720; beta-amylase: amyB (BMWSH_4874).
- Maltose => D-Glucose. Maltose + H2O <=> 2 D-Glucose (R00028, EC 3.2.1.20). Catalysed by alpha-glucosidase: BMWSH_3792, BMWSH_1764.
- Maltose => Maltose 6'-phosphate. Protein N(pi)-phospho-L-histidine + Maltose <=> Protein histidine + Maltose 6'-phosphate (R04111, EC 2.7.1.208). Catalysed by sugar PTS system EIIA component: BMWSH_1566, crr; maltose PTS system EIICB or EIICBA component: BMWSH_0061.
- Maltose 6'-phosphate => Maltose. Maltose 6'-phosphate + H2O <=> Maltose + Orthophosphate (R10486, EC 3.1.3.90). Catalysed by maltose 6'-phosphate phosphatase: BMWSH_0060.
- Maltodextrin => Maltose. Maltodextrin + H2O <=> Maltose (R11262, EC 3.2.1.1, 3.2.1.2). Catalysed by alpha-amylase: BMWSH_0036, BMWSH_2720; beta-amylase: amyB.
- Sucrose => D-Glucose + D-Fructose. Sucrose + H2O <=> D-Fructose + D-Glucose (R00801, EC 3.2.1.20, 3.2.1.26). Catalysed by alpha-glucosidase: BMWSH_3792, BMWSH_1764; beta-fructofuranosidase: scrB (BMWSH_1363), fruA (BMWSH_3642).
- D-Fructose => D-Fructose 6-phosphate. ATP + D-Fructose <=> ADP + D-Fructose 6-phosphate (R00760, EC 2.7.1.4). Catalysed by fructokinase: scrK (BMWSH_4084), sacK (BMWSH_3176).
- Sucrose => Sucrose 6-phosphate. Sucrose + Protein N(pi)-phospho-L-histidine <=> Sucrose 6-phosphate + Protein histidine (R00811, EC 2.7.1.211). Catalysed by sucrose PTS system EIIBCA or EIIBC component: BMWSH_1492, sacP (BMWSH_1209).
- Sucrose 6-phosphate => D-Fructose + D-Glucose 6-phosphate. Sucrose 6-phosphate + H2O <=> D-Fructose + D-Glucose 6-phosphate (R03921, EC 3.2.1.26). Catalysed by beta-fructofuranosidase: scrB, fruA.
- Sucrose => Levan + D-Glucose. D-Glucose + Levan <=> Sucrose + Levan (R05140, EC 2.4.1.10). Catalysed by levansucrase: BMWSH_3639, sacB (BMWSH_3674).
- Levan <=> Levanbiose (R11311, EC 3.2.1.65). Catalysed by levanase: yveB (BMWSH_3673).
